One subsystem of SRR9205772.asm1 (Gibbons-Lab/2021_microbiome_course_data), a genome-scale metabolic model of an organism or community that the file does not name: 4 reactions and 3 genes.
The model file names no subsystems; reactions are grouped by the subsystem or pathway that their identifiers have in BiGG, VMH, KEGG or MetaCyc, so a group may be only a fragment of its pathway.

1. Dihydropyrimidinase (dihydrothymine), EC 3.5.2.2
   5,6-Dihydrothymine + H2O => 3-Ureidoisobutyrate + H+  (cytosol)
   Genes: k141_122_249

2. Beta-ureidopropionase (D-3-amino-isobutanoate forming)
   3-Ureidoisobutyrate + H2O + 2 H+ => D-3-Amino-isobutanoate + CO2 + Ammonium  (cytosol)
   Genes: k141_98_177

3. Dihydrouracil dehydrogenase (NADP), EC 1.3.1.2
   5,6-dihydrouracil + Nicotinamide adenine dinucleotide phosphate <=> H+ + Nicotinamide adenine dinucleotide phosphate - reduced + Uracil  (cytosol)
   Genes: k141_98_201

4. Dihydrothymin dehydrogenase (NADP), EC 1.3.1.2
   5,6-Dihydrothymine + Nicotinamide adenine dinucleotide phosphate <=> H+ + Nicotinamide adenine dinucleotide phosphate - reduced + Thymine  (cytosol)
   Genes: k141_98_201

Genes: k141_98_177, k141_122_249, k141_98_201

Subsystem: Pyrimidine catabolism